SRR9205783.asm1 (Gibbons-Lab/2021_microbiome_course_data): Sulfur metabolism
Organism: an organism or community that the file does not name
5 reactions and 3 genes.
The model file names no subsystems; reactions are grouped by the subsystem or pathway that their identifiers have in BiGG, VMH, KEGG or MetaCyc, so a group may be only a fragment of its pathway.

- Adenosine 5'-phosphosulfate + Reduced thioredoxin => AMP + 2 H+ + Sulfite + Oxidized thioredoxin in the cytosol. Adenosine 5'-phosphosulfate reductase; (EC 1.8.4.10), encoded by k141_120_71 or k141_62_45.
- Reduced FMN + O2 + Taurine => Aminoacetaldehyde + FMN C17H19N4O9P + H2O + H+ + Sulfite in the cytosol. FMNH2 dependent monooxygenase, no gene assigned.
- Aminoacetaldehyde + H2O + NAD+ <=> Glycine + 2 H+ + NADH in the cytosol. Aminoacetaldehyde oxidation, no gene assigned.
- Methanethiol + 3 H2O + 3 NADP+ <=> 4 H+ + Methanesulfonate + 3 NADPH in the cytosol. Metanesulfonate reductase  NADPH2 (EC 1.8.2.2), no gene assigned.
- 2 H+ [periplasm] + 3 Menaquinol 8 [cytosol] + Sulfite [periplasm] => 3 H2O [periplasm] + Hydrogen sulfide [periplasm] + 3 Menaquinone 8 [cytosol]. Sulfite reductase (menaquinol) periplasmic, encoded by k141_46_83.